Biosynthesis of unsaturated fatty acids in Geobacillus sp. (strain Y412MC61)
Subsystem of Path2Models BMID000000141222, a genome-scale metabolic model of Geobacillus sp. (strain Y412MC61). It holds 8 reactions and 19 genes.
The model assigns no subsystems; reactions are grouped by the KEGG pathway of their KEGG reaction, so a group may be only a fragment of its pathway. Arrows are two-way because the pipeline did not curate directions.

1. R07765 (MNXR1839_i), EC 1.3.1.93
   H(+) + NADH(2-) + (2E)-Octadecenoyl-[acp] <=> Octadecanoyl-[acyl-carrier protein] + NAD(+)  (intracellular)
   Genes: GYMC61_1636 or GYMC61_2858

2. R07764 (MNXR148_i), EC 4.2.1.134
   H2O + (2E)-Octadecenoyl-[acp] <=> 3-Hydroxyoctadecanoyl-[acp]  (intracellular)
   Genes: GYMC61_3390

3. R07763 (MNXR192_i), EC 1.1.1.100
   H(+) + 3-Oxostearoyl-[acp] + NADPH <=> 3-Hydroxyoctadecanoyl-[acp] + NADP(+)  (intracellular)
   Genes: GYMC61_0738 or GYMC61_0764 or GYMC61_1799 or GYMC61_1972 or GYMC61_2074 or GYMC61_2203 or GYMC61_2495

4. R07759 (MNXR60504_i), EC 1.1.1.-, 1.1.1.211, 1.1.1.330
   H(+) + 3-oxooctadecanoyl-CoA(4-) + NADPH <=> 3-hydroxyoctadecanoyl-CoA(4-) + NADP(+)  (intracellular)
   Genes: GYMC61_0738 or GYMC61_0764 or GYMC61_1799 or GYMC61_1972 or GYMC61_2074 or GYMC61_2203 or GYMC61_2495

5. R07760 (MNXR55317_i), EC 4.2.1.-, 4.2.1.134, 4.2.1.17, 4.2.1.74
   H2O + trans-2-octadecenoyl-CoA(4-) <=> 3-hydroxyoctadecanoyl-CoA(4-)  (intracellular)

6. R07762 (MNXR36453_i), EC 2.3.1.179, 2.3.1.199, 2.3.1.41
   CO(2) + 3-Oxostearoyl-[acp] + holo-[acyl-carrier protein] <=> carboxyacetyl-[acyl-carrier protein] + palmitoyl-[acyl-carrier protein]  (intracellular)
   Genes: GYMC61_1606

7. Palmitoyl-CoA hydrolase (MNXR1988_i), EC 3.1.2.2, 3.1.2.22
   H2O + palmitoyl-CoA <=> H(+) + palmitate + CoA  (intracellular)
   Genes: GYMC61_0734 or GYMC61_0827 or GYMC61_1472 or GYMC61_1803 or GYMC61_2975 or MetaCyc_GI3L_705_MONOMER or MetaCyc_GI3L_2739_MONOMER

8. steroyl-CoA,hydrogen-donor:oxygen oxidoreductase (MNXR14994_i), EC 1.14.19.1
   2 H(+) + 2 ferrocytochrome b5 + stearoyl-CoA(4-) + dioxygen <=> 2 ferricytochrome b5 + 2 H2O + oleoyl-CoA(4-)  (intracellular)
   Genes: MetaCyc_GI3L_2992_MONOMER

Genes: GYMC61_1636, GYMC61_2858, GYMC61_3390, GYMC61_1606, GYMC61_0738, GYMC61_0764, GYMC61_1799, GYMC61_1972, GYMC61_2074, GYMC61_2203, GYMC61_2495, GYMC61_0734, GYMC61_0827, GYMC61_1472, GYMC61_1803, GYMC61_2975, MetaCyc_GI3L_705_MONOMER, MetaCyc_GI3L_2739_MONOMER, MetaCyc_GI3L_2992_MONOMER